One subsystem of AGORA2 Lachnoclostridium nov ERR1022276, a genome-scale metabolic model of Lachnoclostridium nov ERR1022276, version 2.01: 3 reactions and 5 genes.
Reactions are grouped by the subsystem they have in other AGORA2 strains.

1. Glyoxylate Oxidase
   glyoxylate + Water + Nicotinamide adenine dinucleotide → 2 proton + Nicotinamide adenine dinucleotide - reduced + oxalate(2-)  (cytoplasm)
   Genes: ERR1022276.contigs.RAST.CDS.534

2. Phosphoglycolate Phosphatase, EC 3.1.3.18
   2-phosphonatoglycolate(3-) + Water → glycolate + hydrogenphosphate  (cytoplasm)
   Genes: ERR1022276.contigs.RAST.CDS.1664 or ERR1022276.contigs.RAST.CDS.561

3. L(+)-tartrate dehydratase, EC 4.2.1.32
   L-tartrate → Water + Oxaloacetate  (cytoplasm)
   Genes: ERR1022276.contigs.RAST.CDS.187 or ERR1022276.contigs.RAST.CDS.188

Genes: ERR1022276.contigs.RAST.CDS.534, ERR1022276.contigs.RAST.CDS.1664, ERR1022276.contigs.RAST.CDS.561, ERR1022276.contigs.RAST.CDS.187, ERR1022276.contigs.RAST.CDS.188

Subsystem: Glyoxylate and dicarboxylate metabolism